panLactobacillus_jensenii (korem-lab/pymgpipe): Drug metabolism
Organism: an organism or community that the file does not name
174 reactions.

1. 1-hydroxy S-ibuprofen beta-glucuronidase (1HIBUP_S_GLCAASE)
   1-hydroxy S-ibuprofen-glucuronide + H2O → 1-hydroxy S-ibuprofen + D-glucuronate + H+  (cytosol)

2. 1-OH-midazolam-glucuronide beta-glucuronidase (1HMDGLUC_GLCAASE)
   1-OH-midazolam-glucuronide + H2O → 1-OH-midazolam + D-glucuronate  (cytosol)

3. 2-hydroxy-atorvastatin-acyl-glucuronide beta-glucuronidase (2HATVACIDGLUC_GLCAASE)
   2-hydroxy-atorvastatin-acyl-glucuronide + H2O → 2-hydroxy-atorvastatin-acid / ortho-hydroxy-atorvastatin acid + D-glucuronate + H+  (cytosol)

4. 2-hydroxy-atorvastatin-lactone-glucuronide beta-glucuronidase (2HATVLACGLUC_GLCAASE)
   2-hydroxy-atorvastatin-lactone-glucuronide + H2O → 2-hydroxy-atorvastatin-lactone / ortho-hydroxy-atorvastatin lactone + D-glucuronate  (cytosol)

5. 2-hydroxy-S-ibuprofen beta-glucuronidase (2HIBUP_S_GLCAASE)
   2-hydroxy S-ibuprofen-glucuronide + H2O → 2-hydroxy-S-ibuprofen + D-glucuronate + H+  (cytosol)

6. 2-Hydroxy Carbamazepine Glucuronide beta-glucuronidase (2OH_CBZ_GLC_GLCAASE)
   2-Hydroxy Carbamazepine Glucuronide + H2O → 2-Hydroxycarbamazepine + D-glucuronate  (cytosol)

7. 2-Hydroxymetronidazole Glucuronide beta-glucuronidase (2OH_MTZ_GLC_GLCAASE)
   2-Hydroxymetronidazole Glucuronide + H2O → 2-Hydroxymetronidazole + D-glucuronate  (cytosol)

8. 3-hydroxy S-ibuprofen beta-glucuronidase (3HIBUP_S_GLCAASE)
   3-hydroxy S-ibuprofen-glucuronide + H2O → 3-hydroxy S-ibuprofen + D-glucuronate + H+  (cytosol)

9. 3-Hydroxy Carbamazepine Glucuronide beta-glucuronidase (3OH_CBZ_GLC_GLCAASE)
   3-Hydroxy Carbamazepine Glucuronide + H2O → 3-Hydroxycarbamazepine + D-glucuronate  (cytosol)

10. 3-Hydroxydesloratadine Glucuronide beta-glucuronidase (3OH_DLOR_GLC_GLCAASE)
   3-Hydroxydesloratadine Glucuronide + H2O → 3-Hydroxydesloratadine + D-glucuronate  (cytosol)

11. 3-Hydroxy N-Desethylamiodarone Glucuronide (3-Hydroxy_MDEA_Glc) (M15) beta-glucuronidase (3OH_MDEA_GLC_GLCAASE)
   3-Hydroxy N-Desethylamiodarone Glucuronide (3-Hydroxy_MDEA_Glc) (M15) + H2O → 3-Hydroxy N-Desethylamiodarone (3-Hydroxy_MDEA) (M8) + D-glucuronate  (cytosol)

12. 3-Hydroxymorphinan O-Glucuronide beta-glucuronidase (3OH_MXN_GLC_GLCAASE)
   3-Hydroxymorphinan O-Glucuronide + H2O → 3-Hydroxymorphinan + D-glucuronate  (cytosol)

13. 4-Dehydroxytempol 1-O-Glucuronide beta-glucuronidase (4DH_TPNO_1GLC_GLCAASE)
   4-Dehydroxytempol 1-O-Glucuronide + H2O → 4-Dehydroxytempol + D-glucuronate + H+  (cytosol)

14. 4-OH-midazolam-glucuronide beta-glucuronidase (4HMDGLUC_GLCAASE)
   4-OH-midazolam-glucuronide + H2O → 4-OH-midazolam + D-glucuronate  (cytosol)

15. 4-Hydroxydiclofenac Glucuronide beta-glucuronidase (4OH_DCF_GLC_GLCAASE)
   4-Hydroxydiclofenac Glucuronide + H2O → 4-Hydroxydiclofenac + D-glucuronate + H+  (cytosol)

16. 4-Hydroxybenzyl Ketoprofen Glucuronide beta-glucuronidase (4OH_KP_GLC_GLCAASE)
   4-Hydroxybenzyl Ketoprofen Glucuronide + H2O → 4-Hydroxybenzyl Ketoprofen + D-glucuronate + H+  (cytosol)

17. 4-Hydroxy Levamisole Glucuronide beta-glucuronidase (4OH_LEVOLE_GLC_GLCAASE)
   4-Hydroxy Levamisole Glucuronide + H2O → 4-Hydroxy Levamisole (M1) + D-glucuronate  (cytosol)

18. 4-Hydroxymethamphetamine Glucuronide beta-glucuronidase (4OH_METH_GLC_GLCAASE)
   4-Hydroxymethamphetamine Glucuronide + H2O → 4-Hydroxymethamphetamine + D-glucuronate + H+  (cytosol)

19. 4-Hydroxypropranolol Glucuronide beta-glucuronidase (4OH_PROPL_GLC_GLCAASE)
   4-Hydroxypropranolol Glucuronide + H2O → 4-Hydroxypropanolol + D-glucuronate  (cytosol)

20. 4-Hydroxy Triazolam Glucuronide beta-glucuronidase (4OH_TRZ_GLC_GLCAASE)
   4-Hydroxy Triazolam Glucuronide + H2O → 4-Hydroxytriazolam + D-glucuronate  (cytosol)

21. 4-Hydroxyvoriconazole Glucuronide beta-glucuronidase (4OH_VCZ_GLC_GLCAASE)
   4-Hydroxyvoriconazole Glucuronide + H2O → 4-Hydroxyvoriconazole + D-glucuronate + H+  (cytosol)

22. 5-hydroxy-fluvastatin-glucuronide beta-glucuronidase (5OHFVSGLU_GLCAASE)
   5-hydroxy-fluvastatin-glucuronide + H2O → 5-hydroxy-fluvastatin + D-glucuronate  (cytosol)

23. 5-Hydroxy-Sulfapyridine-O-Glucuronide beta-glucuronidase (5OH_SULFP_GLC_GLCAASE)
   5-Hydroxy-Sulfapyridine-O-Glucuronide + H2O → 5-Hydroxy-Sulfapyridine + D-glucuronate + H+  (cytosol)

24. 6-beta-OH-gliclazide-glucuronide beta-glucuronidase (6BHGLZGLC_GLCAASE)
   6-beta-OH-gliclazide-glucuronide + H2O → 6-beta-OH-gliclazide + D-glucuronate  (cytosol)

25. 6-hydroxy-fluvastatin-glucuronide beta-glucuronidase (6OHFVSGLU_GLCAASE)
   6-hydroxy-fluvastatin-glucuronide + H2O → 6-hydroxy-fluvastatin + D-glucuronate  (cytosol)

26. 7-beta-OH-gliclazide beta-glucuronidase (7BHGLZ_GLCAASE)
   7-beta-OH-gliclazide-glucuronide + H2O → 7-beta-OH-gliclazide + D-glucuronate  (cytosol)

27. 7-hydroxy-Efavirenz Glucuronide beta-glucuronidase (7OH_EFV_GLC_GLCAASE)
   7-hydroxy-Efavirenz Glucuronide + H2O → 7-hydroxy-Efavirenz + D-glucuronate + H+  (cytosol)

28. 8 14-Dihydroxyefavirenz Glucuronide beta-glucuronidase (814DIOH_EFV_GLC_GLCAASE)
   8,14-Dihydroxyefavirenz Glucuronide + H2O → 8,14-Dihydroxyefavirenz + D-glucuronate + H+  (cytosol)

29. 8-hydroxy-Efavirenz Glucuronide beta-glucuronidase (8OH_EFV_GLC_GLCAASE)
   8-hydroxy-Efavirenz Glucuronide + H2O → 8-hydroxy-Efavirenz + D-glucuronate + H+  (cytosol)

30. Acetaminophen glucuronide beta-glucuronidase (ACMPGLU_GLCAASE)
   Acetaminophen glucuronide + H2O → acetaminophen/ paracetamol + D-glucuronate  (cytosol)

31. Acetaminophen Glucuronide beta-glucuronidase (ACMP_GLC_GLCAASE)
   Acetaminophen Glucuronide + H2O → acetaminophen/ paracetamol + D-glucuronate  (cytosol)

32. Acetyl 4-Aminobenzoylglycine Glucuronide beta-glucuronidase (AC_AMN_B_GLY_GLC_GLCAASE)
   Acetyl 4-Aminobenzoylglycine Glucuronide + H2O → Acetyl 4-Aminobenzoylglycine + D-glucuronate  (cytosol)

33. 4-Hydroxyalprazolam Glucuronide beta-glucuronidase (ALPZ_4OH_GLC_GLCAASE)
   4-Hydroxyalprazolam Glucuronide + H2O → 4-Hydroxyalprazolam + D-glucuronate  (cytosol)

34. Alpha-Hydroxyalprazolam Glucuronide beta-glucuronidase (ALPZ_AOH_GLC_GLCAASE)
   Alpha-Hydroxyalprazolam Glucuronide + H2O → Alpha-Hydroxyalprazolam + D-glucuronate  (cytosol)

35. Desmethylalfentanil Glucuronide (AM14 Glucuronide) beta-glucuronidase (AM14_GLC_GLCAASE)
   Desmethylalfentanil Glucuronide (AM14 Glucuronide) + H2O → Desmethylalfentanil (AM14) + D-glucuronate + H+  (cytosol)

36. AM1c-glucuronide (cyclosporine) beta-glucuronidase (AM1CGLC_GLCAASE)
   AM1c-glucuronide (cyclosporine) + H2O → AM1c (cyclosporine) + D-glucuronate  (cytosol)

37. N-(4-Hydroxyphenyl)Propanamide Glucuronide (AM5 Glucuronide) beta-glucuronidase (AM5_GLC_GLCAASE)
   N-(4-Hydroxyphenyl)Propanamide Glucuronide (AM5 Glucuronide) + H2O → N-(4-Hydroxyphenyl)Propanamide (AM5) + D-glucuronate + H+  (cytosol)

38. Desmethylnoralfentanil Glucuronide (AM6 Glucuronide) beta-glucuronidase (AM6_GLC_GLCAASE)
   Desmethylnoralfentanil Glucuronide (AM6 Glucuronide) + H2O → Desmethylnoralfentanil (AM6) + D-glucuronate + H+  (cytosol)

39. Carboxylamiodarone Glucuronide (M19) beta-glucuronidase (AMIO_C_GLC_GLCAASE)
   Carboxylamiodarone Glucuronide (M19) + H2O → Carboxylamiodarone (M12) + D-glucuronate + H+  (cytosol)

40. Amiodarone Glucuronide (M16) beta-glucuronidase (AMIO_GLC_GLCAASE)
   Amiodarone Glucuronide (M16) + H2O → Amiodarone + D-glucuronate + H+  (cytosol)

41. Amantadine M6 Glucuronide beta-glucuronidase (AMNTD_M6_GLC_GLCAASE)
   Amantadine M6 Glucuronide + H2O → Oxidation Product Of M3 M6 + D-glucuronate  (cytosol)

42. 4-Aminobenzoylglycine Glucuronide beta-glucuronidase (AMN_B_GLY_GLC_GLCAASE)
   4-Aminobenzoylglycine Glucuronide + H2O → 4-Aminobenzoylglycine + D-glucuronate  (cytosol)

43. atorvastatin-acyl-glucuronide / G2 beta-glucuronidase (ATVACYLGLUC_GLCAASE)
   atorvastatin-acyl-glucuronide / G2 → atorvastatin-lactone + D-glucuronate  (cytosol)

44. atorvastatin-ether-glucuronide -G1 beta-glucuronidase (ATVETHGLUC_GLCAASE)
   atorvastatin-ether-glucuronide -G1 + 2 H2O → atorvastatin-acid + 2 D-glucuronate  (cytosol)

45. atorvastatin-lactone-ether-glucuronide / G3 beta-glucuronidase (ATVLACGLUC_GLCAASE)
   atorvastatin-lactone-ether-glucuronide / G3 + H2O → atorvastatin-lactone + D-glucuronate  (cytosol)

46. Bis-(P-Hydroxy-Phenyl)-Pyridyl-2-Methane Glucuronide beta-glucuronidase (BHPM_GLC_GLCAASE)
   Bis-(P-Hydroxy-Phenyl)-Pyridyl-2-Methane Glucuronide + H2O → (Bis-(P-Hydroxyphenyl)-Pyridyl-2-Methane + D-glucuronate + H+  (cytosol)

47. BILR M10 beta-glucuronidase (BILR_M10_GLCAASE)
   BILR M10 + H2O → BILR 355 + D-glucuronate + H+  (cytosol)

48. BILR M12 beta-glucuronidase (BILR_M12_GLCAASE)
   BILR M12 + H2O → BILR M7 + D-glucuronate + H+  (cytosol)

49. BILR M15 beta-glucuronidase (BILR_M15_GLCAASE)
   BILR M15 + H2O → BILR M14 + D-glucuronate + H+  (cytosol)

50. BILR M16 beta-glucuronidase (BILR_M16_GLCAASE)
   BILR M16 + H2O → BILR 355 + D-glucuronate + H+  (cytosol)

51. Bosentan Glucuronide beta-glucuronidase (BSN_GLC_GLCAASE)
   Bosentan Glucuronide + H2O → Bosentan + D-glucuronate + H+  (cytosol)

52. Benzoic Acid Glucuronide beta-glucuronidase (BZ_GLC_GLCAASE)
   Benzoic Acid Glucuronide + H2O → benzoate + D-glucuronate + H+  (cytosol)

53. S-carboxy ibuprofen beta-glucuronidase (CARIBUP_S_GLCAASE)
   S-carboxy ibuprofen glucuronide + H2O → S-carboxy ibuprofen + D-glucuronate + H+  (cytosol)

54. Carbamazepine Glucuronide beta-glucuronidase (CBZ_GLC_GLCAASE)
   Carbamazepine Glucuronide + H2O → Carbamazepine + D-glucuronate  (cytosol)

55. CD6168 Glucuronide beta-glucuronidase (CD6168_GLC_GLCAASE)
   CD6168 Glucuronide + H2O → CD6168 + D-glucuronate + 2 H+  (cytosol)

56. Chloramphenicol 3-Glucuronide beta-glucuronidase (CHLPHNCL_GLC_GLCAASE)
   Chloramphenicol 3-Glucuronide + H2O → Chloramphenicol + D-glucuronate  (cytosol)

57. Chloramphenicol Microbiota nitroreduction (CAP_NR)
   Chloramphenicol + H+ + NADPH ⇌ H2O + NADP+ + Nitrosochloramphenicol  (cytosol)

58. Carboxycelecoxib Glucuronide beta-glucuronidase (CLCXB_C_GLC_GLCAASE)
   Carboxycelecoxib Glucuronide + H2O → Carboxycelecoxib + D-glucuronate + H+  (cytosol)

59. Celecoxib Glucuronide beta-glucuronidase (CLCXB_GLC_GLCAASE)
   Celecoxib Glucuronide + H2O → Celecoxib + D-glucuronate  (cytosol)

60. Clopidogrel Acyl-Beta-D-Glucuronide beta-glucuronidase (CLOBI_GLC_GLCAASE)
   Clopidogrel Acyl-Beta-D-Glucuronide + H2O → Clopidogrel Carboxylic Acid + D-glucuronate  (cytosol)

61. cerivastatin-M1-glucuronide beta-glucuronidase (CVM1GLUC_GLCAASE)
   cerivastatin-M1-glucuronide + H2O → cerivastatin-M1 + D-glucuronate  (cytosol)

62. cerivastatin-M23-glucuronide beta-glucuronidase (CVM23GLUC_GLCAASE)
   cerivastatin-M23-glucuronide + H2O → cerivastatin-M23 + D-glucuronate  (cytosol)

63. Clonazepam Microbiota nitroreduction (CZP_NR)
   Clonazepam + 3 H+ + 3 NADPH ⇌ 7-Aminoclonazepam + 2 H2O + 3 NADP+  (cytosol)

64. Deaminated Amiodarone Glucuronide (M14) beta-glucuronidase (DAA_GLC_GLCAASE)
   Deaminated Amiodarone Glucuronide (M14) + H2O → Deaminated Amiodarone (M5) + D-glucuronate  (cytosol)

65. Diclofenac Acyl Glucuronide beta-glucuronidase (DCF_GLC_GLCAASE)
   Diclofenac Acyl Glucuronide + H2O → Diclofenac + D-glucuronate + H+  (cytosol)

66. Di-N-Desethylamiodarone Glucuronide Conjugate (DDEA_Glc) beta-glucuronidase (DDEA_GLC_GLCAASE)
   Di-N-Desethylamiodarone Glucuronide Conjugate (DDEA_Glc) + H2O → Di-N-Desethylamiodarone (DDEA) + D-glucuronate  (cytosol)

67. Desmethylastemozole Glucuronide beta-glucuronidase (DES_ASTZL_GLC_GLCAASE)
   Desmethylastemozole Glucuronide + H2O → Desmethylastemizole + D-glucuronate  (cytosol)

68. Cytidine Deaminase (Gemcitabine) (DFDCYTDD)
   Gemcitabine + H2O + H+ → 2,2-Difluorodeoxyuridine + Ammonium  (cytosol)

69. Digoxin 16-Glucuronide beta-glucuronidase (DIGOXIN_GLC_GLCAASE)
   Digoxin 16-Glucuronide + H2O → Digoxin + D-glucuronate + H+  (cytosol)

70. Deleobuvir Glucuronide beta-glucuronidase (DLB_GLC_GLCAASE)
   Deleobuvir Glucuronide + H2O → Deleobuvir + D-glucuronate + 2 H+  (cytosol)

71. Donepezil Metabolite M11 beta-glucuronidase (DNPZ_M11_GLCAASE)
   Donepezil Metabolite M11 + H2O → 6-O-Desmethyldonepezil + D-glucuronate  (cytosol)

72. Donepezil Metabolite M12 beta-glucuronidase (DNPZ_M12_GLCAASE)
   Donepezil Metabolite M12 + H2O → 5-O-Desmethyl Donepezil + D-glucuronate  (cytosol)

73. Donepezil Metabolite M13 beta-glucuronidase (DNPZ_M13_GLCAASE)
   Donepezil Metabolite M13 + H2O → Donepezil Metabolite M9 + D-glucuronate  (cytosol)

74. Donepezil Metabolite M14 beta-glucuronidase (DNPZ_M14_GLCAASE)
   Donepezil Metabolite M14 + H2O → Donepezil Metabolite M9 + D-glucuronate  (cytosol)

75. Etravarine Dihydroxylated Glucuronide beta-glucuronidase (DOH_ETR_GLC_GLCAASE)
   Etravarine Dihydroxylated Glucuronide + H2O → Etravarine Dihydroxylated (M4, M5, M6) + D-glucuronate + H+  (cytosol)

76. Dihydroxyvoriconazole Glucuronide beta-glucuronidase (DOH_VCZ_GLC_GLCAASE)
   Dihydroxyvoriconazole Glucuronide + H2O → Dihydroxyvoriconazole + D-glucuronate + H+  (cytosol)

77. Dextrorphan O-Glucuronide beta-glucuronidase (DXO_GLC_GLCAASE)
   Dextrorphan O-Glucuronide + H2O → Dextrorphan + D-glucuronate + H+  (cytosol)

78. Efavirenz Glucuronide beta-glucuronidase (EFV_GLC_GLCAASE)
   Efavirenz Glucuronide + H2O → Efavirenz + D-glucuronate + H+  (cytosol)

79. Eltrombopag Glucuronide (M2) beta-glucuronidase (ELTR_GLC_GLCAASE)
   Eltrombopag Glucuronide (M2) + H2O → Eltrombopag + D-glucuronate + H+  (cytosol)

80. Eltrombopag M4 (Glucuronide Conjugate) beta-glucuronidase (ELTR_M4_GLCAASE)
   Eltrombopag M4 (Glucuronide Conjugate) + H2O → D-glucuronate + H+ + Sb_Y (Intermediate Of M4)  (cytosol)

81. Estradiol-17-glucuronide beta-glucuronidase (ESTRADIOLGLC_GLCAASE)
   17beta-estradiol 3-glucosiduronic acid + H2O → Estradiol c + D-glucuronate + H+  (cytosol)

82. Estriol-16-glucuronide beta-glucuronidase (ESTRIOLGLC_GLCAASE)
   16-Glucuronide-estriol + H2O → Estriol c + D-glucuronate + H+  (cytosol)

83. Estrone-3-glucuronide beta-glucuronidase (ESTRONEGLC_GLCAASE)
   estrone 3-glucosiduronic acid + H2O → Estrone cytosol + D-glucuronate + H+  (cytosol)

84. Ezetimibe Glucuronide beta-glucuronidase (EZTMB_GLC_GLCAASE)
   Ezetimibe Glucuronide + H2O → Ezetimibe + D-glucuronate  (cytosol)

85. fluvstatin-glucuronide beta-glucuronidase (FVSGLUC_GLCAASE)
   fluvstatin-glucuronide + H2O → fluvastatin + D-glucuronate  (cytosol)

86. des-isopropyl-dihydro-fluvastatin-tetranor-glucuronide beta-glucuronidase (FVSTETGLU_GLCAASE)
   des-isopropyl-dihydro-fluvastatin-tetranor-glucuronide + H2O → des-isopropyl-dihydro-fluvastatin-tetranor + D-glucuronate  (cytosol)

87. Galantamine Glucuronide beta-glucuronidase (GLTMN_GLC_GLCAASE)
   Galantamine Glucuronide + H2O → D-glucuronate + Galantamine  (cytosol)

88. Gemfibrozil 1-O-Beta-Glucuronide beta-glucuronidase (GMFL_GLC_GLCAASE)
   Gemfibrozil 1-O-Beta-Glucuronide + H2O → D-glucuronate + Gemfibrozil + H+  (cytosol)

89. M3 Glucuronide beta-glucuronidase (GMFL_MIII_GLC_GLCAASE)
   M3 Glucuronide + H2O → D-glucuronate + Gemfibrozil M3 (Benzoic Acid Metabolite) + H+  (cytosol)

90. M2 Glucuronide beta-glucuronidase (GMFL_MII_GLC_GLCAASE)
   M2 Glucuronide + H2O → D-glucuronate + Gemfibrozil M2 (Benzyl Alcohol Metabolite) + H+  (cytosol)

91. M1 Glucuronide beta-glucuronidase (GMFL_MI_GLC_GLCAASE)
   M1 Glucuronide + H2O → D-glucuronate + Gemfibrozil M1 (4-Ring Hydroxylated Metabolite) + H+  (cytosol)

92. glucuronide-thiomethyl-acetaminophen conjugate beta-glucuronidase (GTACMP_GLCAASE)
   glucuronide-thiomethyl-acetaminophen conjugate + H2O → D-glucuronate + thiomethyl-conjugate-acetaminophen  (cytosol)

93. Hesperetin 3 7-Diglucuronide beta-glucuronidase (HST_37_DIGLC_GLCAASE)
   H2O + Hesperetin 3,7-Diglucuronide → D-glucuronate + Hesperetin 7-O-Glucuronide (Aglycone Of Hesperidin)  (cytosol)

94. Hesperetin 7-O-Glucuronide (Aglycone Of Hesperidin) beta-glucuronidase (HST_7_GLC_GLCAASE)
   H2O + Hesperetin 7-O-Glucuronide (Aglycone Of Hesperidin) → D-glucuronate + Hesperetin  (cytosol)

95. Hesperetin 3 7-Diglucuronide beta-glucuronidase (HST_37_DIGLC_GLCAASE2)
   H2O + Hesperetin 3,7-Diglucuronide → D-glucuronate + Hesperetin 3-O-Glucuronide (Aglycone Of Hesperidin)  (cytosol)

96. Hesperetin 3-O-Glucuronide (Aglycone Of Hesperidin) beta-glucuronidase (HST_3_GLC_GLCAASE)
   H2O + Hesperetin 3-O-Glucuronide (Aglycone Of Hesperidin) → D-glucuronate + Hesperetin  (cytosol)

97. Hesperetin 3-O-Glucuronide 7-Sulfate beta-glucuronidase (HST_3GLC_7S_GLCAASE)
   H2O + Hesperetin 3-O-Glucuronide 7-Sulfate → D-glucuronate + H+ + Hesperetin 7-O-Sulfate  (cytosol)

98. Hesperetin 7-O-Glucuronide 3-Sulfate beta-glucuronidase (HST_7GLC_3S_GLCAASE)
   H2O + Hesperetin 7-O-Glucuronide 3-Sulfate → D-glucuronate + H+ + Hesperetin 3-O-Sulfate  (cytosol)

99. ibuprofen acyl glucuronide beta-glucuronidase (IBUPGLUC_GLCAASE)
   H2O + ibuprofen acyl glucuronide → D-glucuronate + H+ + ibuprofen-S  (cytosol)

100. Indomethacin Glucuronide beta-glucuronidase (IMN_GLC_GLCAASE)
   H2O + Indomethacin Glucuronide → D-glucuronate + H+ + Indomethacin  (cytosol)

101. Indanyl Glucuronide M1 beta-glucuronidase (INV_M1_GLCAASE)
   H2O + Indanyl Glucuronide M1 → D-glucuronate + H+ + Indinavir  (cytosol)

102. Isosorbide 5-Mononitrate 2-Beta-D-Glucuronide beta-glucuronidase (ISOSORBIDE_5MN_GLC_GLCAASE)
   H2O + Isosorbide 5-Mononitrate 2-Beta-D-Glucuronide → D-glucuronate + Isosorbide 5-Mononitrate  (cytosol)

103. Ketoprofen Glucuronide beta-glucuronidase (KPROFEN_GLC_GLCAASE)
   H2O + Ketoprofen Glucuronide → D-glucuronate + H+ + Ketoprofen (2-(3-Benzoylphenyl)Propionic Acid)  (cytosol)

104. Losartan-N1-glucuronide beta-glucuronidase (LSTN1GLUC_GLCAASE)
   H2O + Losartan-N1-glucuronide → D-glucuronate + H+ + Losartan  (cytosol)

105. Losartan-M4 (glucuronide derivative) beta-glucuronidase (LSTNM4_GLCAASE)
   H2O + Losartan-M4 (glucuronide derivative) → D-glucuronate + H+ + Losartan-E3174/ losartan-M6  (cytosol)

106. Losartan-N2-glucuronide / Losartan-M7 beta-glucuronidase (LSTNM7_GLCAASE)
   H2O + Losartan-N2-glucuronide / Losartan-M7 → D-glucuronate + H+ + Losartan  (cytosol)

107. Midazolam-glucuronide beta-glucuronidase (MDZGLC_GLCAASE)
   H2O + Midazolam-Glucuronide → D-glucuronate + H+ + Midazolam  (cytosol)

108. Midazolam Glucuronide beta-glucuronidase (MDZ_GLC_GLCAASE)
   H2O + Midazolam Glucuronide → D-glucuronate + Midazolam  (cytosol)

109. Misonidazole Glucuronide beta-glucuronidase (MISO_GLC_GLCAASE)
   H2O + Misonidazole Glucuronide → D-glucuronate + Misonidazole  (cytosol)

110. Morphine 3-Glucuronide beta-glucuronidase (MRPHN_3GLC_GLCAASE)
   H2O + Morphine 3-Glucuronide → D-glucuronate + H+ + Morphine  (cytosol)

111. Morphine 6-Glucuronide beta-glucuronidase (MRPHN_6GLC_GLCAASE)
   H2O + Morphine 6-Glucuronide → D-glucuronate + H+ + Morphine  (cytosol)

112. Metronidazole Beta-D-Glucuronide beta-glucuronidase (MTZ_GLC_GLCAASE)
   H2O + Metronidazole Beta-D-Glucuronide → D-glucuronate + Metronidazole  (cytosol)

113. Nisoldipine (M5) Glucuronide beta-glucuronidase (NSLDP_M5_GLC_GLCAASE)
   H2O + Nisoldipine (M5) Glucuronide → D-glucuronate + H+ + Nisoldipine (M5)  (cytosol)

114. Norverapamil Glucuronide beta-glucuronidase (NVERP_GLC_GLCAASE)
   H2O + H+ + Norverapamil Glucuronide → D-glucuronate + Norverapamil  (cytosol)

115. Nitrazepam Microbiota nitroreduction (NZP_NR)
   3 H+ + 3 NADPH + Nitrazepam, Benzalin, Neozepam ⇌ 7-Amino Nitrozepam + 2 H2O + 3 NADP+  (cytosol)

116. N-Hydroxylated Phenacetin Glucuronide beta-glucuronidase (N_OH_PHTN_GLC_GLCAASE)
   N-Hydroxylated Phenacetin Glucuronide + H2O → N-Hydroxylated Phenacetin + D-glucuronate  (cytosol)

117. O-Desmethylepigalantamine Glucuronide beta-glucuronidase (ODSM_EGLTMN_GLC_GLCAASE)
   H2O + O-Desmethylepigalantamine Glucuronide → D-glucuronate + O-Desmethylepigalantamine  (cytosol)

118. O-Desmethylgalantamine Glucuronide beta-glucuronidase (ODSM_GLTMN_GLC_GLCAASE)
   H2O + O-Desmethylgalantamine Glucuronide → D-glucuronate + O-Desmethylgalantamine  (cytosol)

119. Etravarine Monohydroxylated Glucuronide (M7) beta-glucuronidase (OH_ETR_GLC_GLCAASE)
   H2O + Etravarine Monohydroxylated Glucuronide (M7) → D-glucuronate + H+ + Etravarine Monohydroxylated (M1, M2, M3)  (cytosol)

120. Phenobarbital O-Glucuronide beta-glucuronidase (OH_PBL_GLC_GLCAASE)
   H2O + Phenobarbital O-Glucuronide → D-glucuronate + P-Hydroxyphenobarbital  (cytosol)

121. 3-(3-Hydroxyphenyl)Propionate Glucuronide beta-glucuronidase (PHPPA_GLC_GLCAASE)
   H2O + 3-(3-Hydroxyphenyl)Propionate Glucuronide → D-glucuronate + p-hydroxyphenylpropionic acid  (cytosol)

122. Phenacetin Glucuronide beta-glucuronidase (PHTN_GLC_GLCAASE)
   H2O + Phenacetin Glucuronide → N-Hydroxylated Phenacetin + D-glucuronate  (cytosol)

123. Probenecid Acyl Beta-D-Glucuronide beta-glucuronidase (PROB_GLC_GLCAASE)
   H2O + Probenecid Acyl Beta-D-Glucuronide → D-glucuronate + H+ + Probenecid  (cytosol)

124. Prontosil Glucuronide beta-glucuronidase (PRONT_GLC_GLCAASE)
   H2O + Prontosil Glucuronide → D-glucuronate + Prontosil  (cytosol)

125. Propranolol Glucuronide beta-glucuronidase (PROPL_GLC_GLCAASE)
   H2O + Propranolol Glucuronide → D-glucuronate + Propranolol  (cytosol)

126. Paroxetine Mii Glucuronide beta-glucuronidase (PRX_MII_GLC_GLCAASE)
   H2O + Paroxetine Mii Glucuronide → D-glucuronate + H+ + Paroxetine Mii  (cytosol)

127. Paroxetine Mi Glucuronide beta-glucuronidase (PRX_MI_GLC_GLCAASE)
   H2O + Paroxetine Mi Glucuronide → D-glucuronate + H+ + Paroxetine Mi  (cytosol)

128. pitavastatin-glucuronide beta-glucuronidase (PTVSTGLUC_GLCAASE)
   2 H2O + pitavastatin-glucuronide → 2 D-glucuronate + 2 H+ + pitavastatin  (cytosol)

129. pravastatin glucuronide beta-glucuronidase (PVSGLUC_GLCAASE)
   H2O + pravastatin glucuronide → D-glucuronate + pravastatin  (cytosol)

130. Lactam N-Glucuronide Of R406 beta-glucuronidase (R406_GLC_GLCAASE)
   H2O + Lactam N-Glucuronide Of R406 → D-glucuronate + H+ + R406  (cytosol)

131. Glucuronide R529 beta-glucuronidase (R529_GLC_GLCAASE)
   H2O + Glucuronide R529 → D-glucuronate + H+ + R529  (cytosol)

132. Regorafenib-glucuronide beta-glucuronidase (REGFNB_GLC_GLCAASE)
   H2O + regorafenib-N-ß-glucuronide → D-glucuronate + H+ + Regorafenib  (cytosol)

133. Repaglinide Acyl-Beta-D-Glucuronide beta-glucuronidase (REP_GLC_GLCAASE)
   H2O + Repaglinide Acyl-Beta-D-Glucuronide → D-glucuronate + H+ + Repaglinide  (cytosol)

134. SKF 104557 Carbamyl Glucuronide beta-glucuronidase (RPN_104557_CB_GLC_GLCAASE)
   H2O + SKF 104557 Carbamyl Glucuronide → CO2 + D-glucuronate + H+ + SKF 104557 (N-Despropyl Ropinirole)  (cytosol)

135. SKF 96990 Glucuronide beta-glucuronidase (RPN_96990_GLC_GLCAASE)
   H2O + SKF 96990 Glucuronide → D-glucuronate + SKF 96990  (cytosol)

136. SKF 89124 Glucuronide beta-glucuronidase (RPN_OH_GLC_GLCAASE)
   H2O + SKF 89124 Glucuronide → D-glucuronate + Hydroxy Ropinirole  (cytosol)

137. rosuvastatin-glucuronide beta-glucuronidase (RSVGLUC_GLCAASE)
   2 H2O + rosuvastatin-glucuronide → 2 D-glucuronate + 2 H+ + rosuvastatin  (cytosol)

138. R-6-Hydroxywarfarin Glucuronate beta-glucuronidase (R_6OH_WARF_GLC_GLCAASE)
   R-6-Hydroxywarfarin Glucuronate + H2O → R-6-Hydroxywarfarin + D-glucuronate + 2 H+  (cytosol)

139. R-7-Hydroxy Warfarin Glucuronate beta-glucuronidase (R_7OH_WARF_GLC_GLCAASE)
   R-7-Hydroxy Warfarin Glucuronate + H2O → R-7-Hydroxywarfarin + D-glucuronate + 2 H+  (cytosol)

140. R-8-Hydroxywarfarin Glucuronate beta-glucuronidase (R_8OH_WARF_GLC_GLCAASE)
   R-8-Hydroxywarfarin Glucuronate + H2O → R-8-Hydroxywarfarin + D-glucuronate + 2 H+  (cytosol)

141. SCH 488128 beta-glucuronidase (SCH_488128_GLCAASE)
   H2O + SCH 488128 → Ezetimibe + D-glucuronate  (cytosol)

142. SCH 57871 Glucuronide beta-glucuronidase (SCH_57871_GLC_GLCAASE)
   H2O + SCH 57871 Glucuronide → D-glucuronate + SCH 57871  (cytosol)

143. Nw 1689 Acyl Glucuronide beta-glucuronidase (SFND_1689_GLC_GLCAASE)
   H2O + Nw 1689 Acyl Glucuronide → D-glucuronate + H+ + Nw 1689 (N-Dealkylated Safinamide)  (cytosol)

144. Sulfathiazole Glucuronide beta-glucuronidase (SFTZ_GLC_GLCAASE)
   H2O + Sulfathiazole Glucuronide → D-glucuronate + Sulfathiazole  (cytosol)

145. simvastatin-acyl-glucuronide beta-glucuronidase (SIMVGLUC_GLCAASE)
   H2O + simvastatin-acyl-glucuronide → D-glucuronate + H+ + simvastatin dihydroxy acid form  (cytosol)

146. 2-Sulfamoylacetylphenol Glucuronide beta-glucuronidase (SMAP_GLC_GLCAASE)
   H2O + 2-Sulfamoylacetylphenol Glucuronide → D-glucuronate + H+ + 2-Sulfamoylacetylphenol  (cytosol)

147. SN38 glucuronide beta-glucuronidase (SN38G_GLCAASE)
   H2O + SN38 glucuronide → D-glucuronate + H+ + SN-38  (cytosol)

148. Sulfinpyrazone Glucuronide beta-glucuronidase (SPZ_GLC_GLCAASE)
   H2O + Sulfinpyrazone Glucuronide → D-glucuronate + Sulfinpyrazone  (cytosol)

149. Sulfinpyrazone Sulfone Glucuronide beta-glucuronidase (SPZ_SFN_GLC_GLCAASE)
   H2O + Sulfinpyrazone Sulfone Glucuronide → D-glucuronate + Sulfinpyrazone Sulfone  (cytosol)

150. Sitagliptin M3 (Ether Glucuronide Conjugate Of A Hydroxylated Derivative) beta-glucuronidase (STG_M3_GLCAASE)
   H2O + Sitagliptin M3 (Ether Glucuronide Conjugate Of A Hydroxylated Derivative) → D-glucuronate + Sitagliptin  (cytosol)

151. Sitagliptin M4 (N-Carbomyl Glucuronide Conjugate) beta-glucuronidase (STG_M4_GLCAASE)
   H2O + H+ + Sitagliptin M4 (N-Carbomyl Glucuronide Conjugate) → CO2 + D-glucuronate + Sitagliptin  (cytosol)

152. S-4-Hydroxywarfarin Glucuronate beta-glucuronidase (S_4OH_WARF_GLC_GLCAASE)
   S-4-Hydroxywarfarin Glucuronate + H2O → S-4-Hydroxywarfarin + D-glucuronate + 2 H+  (cytosol)

153. S-6-Hydroxywarfarin Glucuronate beta-glucuronidase (S_6OH_WARF_GLC_GLCAASE)
   S-6-Hydroxywarfarin Glucuronate + H2O → S-6-Hydroxywarfarin + D-glucuronate + 2 H+  (cytosol)

154. N-(2-Methyl-3-Chlorophenyl)-Anthranilic Acid beta-glucuronidase (TAT_GLCAASE)
   H2O + N-(2-Methyl-3-Chlorophenyl)-Anthranilic Acid → D-glucuronate + H+ + Tolfenamic Acid  (cytosol)

155. Troglitazone Glucuronide beta-glucuronidase (TGZ_GLC_GLCAASE)
   H2O + Troglitazone Glucuronide → D-glucuronate + Troglitazone  (cytosol)

156. N-(2-Hydroxymethyl-3-Chlorophenyl)-Anthranilic Acid beta-glucuronidase (TLF_A_M1_GLCAASE)
   H2O + N-(2-Hydroxymethyl-3-Chlorophenyl)-Anthranilic Acid → D-glucuronate + H+ + Tolfenamic Acid 2  (cytosol)

157. N-(2-Hydroxymethyl-3-Chloro-4-Hydroxyphenyl)-Anthranilic Acid beta-glucuronidase (TLF_A_M2_GLCAASE)
   H2O + N-(2-Hydroxymethyl-3-Chloro-4-Hydroxyphenyl)-Anthranilic Acid → D-glucuronate + H+ + Tolfenamic Acid 2A  (cytosol)

158. N-(2-Formyl-3-Chlorophenyl) Anthranilic Acid beta-glucuronidase (TLF_A_M3_GLCAASE)
   H2O + N-(2-Formyl-3-Chlorophenyl) Anthranilic Acid → D-glucuronate + H+ + Tolfenamic Acid 3  (cytosol)

159. Tolfenamic Acid M4A beta-glucuronidase (TLF_A_M4A_GLCAASE)
   H2O + Tolfenamic Acid M4A → D-glucuronate + H+ + Tolfenamic Acid 1A  (cytosol)

160. N-(2-Methyl-3- Chloro-4-Hydroxyphenyl)-Anthranilic Acid beta-glucuronidase (TLF_A_M4_GLCAASE)
   H2O + N-(2-Methyl-3- Chloro-4-Hydroxyphenyl)-Anthranilic Acid → D-glucuronate + H+ + Tolfenamic Acid 1A  (cytosol)

161. Tolfenamic Acid M5A beta-glucuronidase (TLF_A_M5A_GLCAASE)
   H2O + Tolfenamic Acid M5A → D-glucuronate + Tolfenamic Acid 1B  (cytosol)

162. Tolfenamic Acid M5B beta-glucuronidase (TLF_A_M5B_GLCAASE)
   H2O + Tolfenamic Acid M5B → D-glucuronate + N-(2-Methyl-3-Chloro-5-Hydroxyphenyl)-Anthranilic Acid  (cytosol)

163. N-(2-Methyl-3-Chloro-5-Hydroxyphenyl)-Anthranilic Acid beta-glucuronidase (TLF_A_M5_GLCAASE)
   H2O + N-(2-Methyl-3-Chloro-5-Hydroxyphenyl)-Anthranilic Acid → D-glucuronate + H+ + Tolfenamic Acid 1B  (cytosol)

164. N-(2-Carboxy-3-Chlorophenyl)-Anthranilic Acid beta-glucuronidase (TLF_A_M6_GLCAASE)
   H2O + N-(2-Carboxy-3-Chlorophenyl)-Anthranilic Acid → D-glucuronate + H+ + Tolfenamic Acid 4  (cytosol)

165. N-(2-Methyl-3-Chloro-4-Metoxyphenyl)-Anthranilic Acid beta-glucuronidase (TLF_A_M9_GLCAASE)
   H2O + N-(2-Methyl-3-Chloro-4-Metoxyphenyl)-Anthranilic Acid → D-glucuronate + H+ + Tolfenamic Acid 1X  (cytosol)

166. Telmisartan Glucuronide beta-glucuronidase (TLMS_GLC_GLCAASE)
   H2O + Telmisartan Glucuronide → D-glucuronate + H+ + Telmisartan  (cytosol)

167. Tolcapone N-Acetyl Amino Glucuronide beta-glucuronidase (TOLCP_AC_GLC_GLCAASE)
   H2O + Tolcapone N-Acetyl Amino Glucuronide → D-glucuronate + Tolcapone N-Acetyl Amino Metabolite  (cytosol)

168. Tolcapone Amine Glucuronide beta-glucuronidase (TOLCP_AM_GLC_GLCAASE)
   H2O + Tolcapone Amine Glucuronide → D-glucuronate + Tolcapone Amine Derivative  (cytosol)

169. Tolcapone 3-Beta-D-Glucuronide beta-glucuronidase (TOLCP_GLC_GLCAASE)
   H2O + Tolcapone 3-Beta-D-Glucuronide → D-glucuronate + Tolcapone  (cytosol)

170. Tempol 1-O-Glucuronide And 4-O-Glucoside beta-glucuronidase (TPNO_1GLC_4G_GLCAASE)
   H2O + Tempol 1-O-Glucuronide And 4-O-Glucoside → D-glucuronate + H+ + Tempol 4-O-Glucoside  (cytosol)

171. Tempol 4-O-Glucuronide beta-glucuronidase (TPNO_4GLC_GLCAASE)
   H2O + Tempol 4-O-Glucuronide → D-glucuronate + H+ + Tempol Hydroxylamine  (cytosol)

172. thiomethyl-sulphoxide-acetaminophen-glucuronide beta-glucuronidase (TSACMGLUC_GLCAASE)
   H2O + thiomethyl-sulphoxide-acetaminophen-glucuronide → D-glucuronate + thiomethyl-sulphoxide-conjugate-acetaminophen  (cytosol)

173. Eltrombopag M3 (Glucuronide Conjugate) beta-glucuronidase (ELTR_M3_GLCAASE)
   2 S-Adenosyl-L-homocysteine + Eltrombopag M3 (Glucuronide Conjugate) + 4 H+ + 2 NADH → 2 S-Adenosyl-L-methionine + D-glucuronate + 2 NAD+ + Sb-611855 (Intermediate Of M3)  (cytosol)

174. glucuronide-conjugate of 3-methoxy-acetaminophen beta-glucuronidase (GLC3MEACP_GLCAASE)
   S-Adenosyl-L-methionine + glucuronide-conjugate of 3-methoxy-acetaminophen + H2O → 3-methoxy-acetaminophen + S-Adenosyl-L-homocysteine + D-glucuronate + H+  (cytosol)